AGORA2 Streptococcus agalactiae CCUG 30636: Fructose and mannose metabolism
Organism: Streptococcus agalactiae CCUG 30636
16 reactions and 24 genes.

- ATP + Erythritol ⇌ ADP + D-Erythritol 4-phosphate in the cytosol. ATP:erythritol 4-phosphotransferase, encoded by SAG0057_RS116210 or glpK.
- beta-D-fructofuranose 2,6-bisphosphate(4-) + H2O → D-Fructose 6-phosphate + phosphate in the cytosol. Fructose-2, 6-Bisphosphate 2-Phosphatase (EC 3.1.3.46), encoded by SAG0057_RS118865.
- ADP + D-Fructose 6-phosphate ⇌ AMP + D-Fructose 1,6-bisphosphate + H+ in the cytosol. ADP:D-fructose-6-phosphate 1-phosphotransferase, encoded by SAG0057_RS111395 or WP_000065863.1.
- D-Fructose 6-phosphate + ITP(3-) ⇌ D-Fructose 1,6-bisphosphate + H+ + IDP(3-) in the cytosol. ITP:D-fructose-6-phosphate 1-phosphotransferase, encoded by SAG0057_RS115445.
- D-Fructose 6-phosphate + phosphate → Acetyl phosphate + D-Erythrose 4-phosphate + H2O in the cytosol. D-Fructose-6-phosphate D-erythrose-4-phosphate-lyase (EC 4.1.2.22), encoded by SAG0057_RS116650.
- D-Mannose 6-phosphate ⇌ D-Fructose 6-phosphate in the cytosol. Mannose-6-Phosphate Isomerase (EC 5.3.1.8), encoded by SAG0057_RS117235 or SAG0057_RS117405 or WP_001294263.1.
- D-Fructose 6-phosphate + UTP → D-Fructose 1,6-bisphosphate + H+ + UDP in the cytosol. UTP:D-Fructose-6-Phosphate 1-Phosphotransferase, encoded by SAG0057_RS115445.
- ATP + L-fucose → ADP + L-Fucose 1-phosphate + H+ in the cytosol. Fucokinase (EC 2.7.1.52), encoded by WP_000640758.1 or SAG0057_RS118795.
- L-Rhamnulose 1-phosphate ⇌ Dihydroxyacetone phosphate + (S)-lactaldehyde in the cytosol. Rhamnulose-1-phosphate aldolase (EC 4.1.2.19), encoded by SAG0057_RS116650.
- D-Fructose 1-phosphate ⇌ Dihydroxyacetone phosphate + D-Glyceraldehyde in the cytosol. D-Fructose 1-Phosphate D-Glyceraldehyde-3-Phosphate-Lyase (EC 4.1.2.13), encoded by SAG0057_RS111435.
- ATP + D-Glyceraldehyde → ADP + Glyceraldehyde 3-phosphate + H+ in the cytosol. Triokinase (EC 2.7.1.28), encoded by WP_000869908.1 or SAG0057_RS113405 or SAG0057_RS112155 or SAG0057_RS0110615.
- H2O + NAD+ + Salicylaldehyde ⇌ 2 H+ + NADH + Salicylic acid, o-Hydroxybenzoic acid in the cytosol. salicylaldehyde:NAD+ oxidoreductase, encoded by WP_000542448.1 or SAG0057_RS112055.
- D-glucose ⇌ D-Fructose in the cytosol. xylose isomerase (EC 5.3.1.5), encoded by SAG0057_RS120585 or QOR44_RS02235.
- ATP + D-Fructose → ADP + D-Fructose 6-phosphate + H+ in the cytosol. Hexokinase (D-Fructose:ATP) (EC 2.7.1.1, 2.7.1.4), encoded by SAG0057_RS117230 or scrK.
- ATP + D-Fructose → ADP + D-Fructose 1-phosphate + H+ in the cytosol. Ketohexokinase (EC 2.7.1.3), encoded by SAG0057_RS112790.
- D-Tagatose 6-phosphate + UTP ⇌ H+ + D-Tagatose 1,6-biphosphate + UDP in the cytosol. UTP:D-Tagatose 6-phosphate 1-phosphotransferase, encoded by SAG0057_RS115445.